ARA (lmarmiesse/TIMViz): GA-sub-12-/sub- biosynthesis
Organism: Arabidopsis thaliana
6 reactions and 7 genes.

1. ent-kaurene 19-hydroxylase
   H+ + oxygen + NADPH + ent-kaurene -> H2O + ent-kaurenol + NADP+  (cytosol)
   Genes: GA3

2. ent-kaurenol 19-dehydrogenase
   H+ + NADPH + oxygen + ent-kaurenol -> 2 H2O + ent-kaurenal + NADP+  (cytosol)
   Genes: GA3

3. ent-kaurenal 19-hydroxylase
   NADPH + oxygen + ent-kaurenal -> H2O + ent-kaur-16-en-19-oate + NADP+  (cytosol)
   Genes: GA3

4. ent-kaurenoate monooxygenase
   H+ + NADPH + oxygen + ent-kaur-16-en-19-oate -> H2O + ent-7α-hydroxykaur-16-en-19-oate + NADP+  (cytosol)
   Genes: (CYP88A3) or (CCR1) or (CCR2) or (KAO2) or (CCR1) or (KAO2)

5. ent-7α-hydroxykaur-16-en-19-oate monooxygenase
   H+ + oxygen + NADPH + ent-7α-hydroxykaur-16-en-19-oate -> 2 H2O + GA12-aldehyde + NADP+  (cytosol)
   Genes: CCR2 or CCR1 or GQT-2100 or GQT-660 or KAO2 or CYP88A3

6. GA12-aldehyde monooxygenase
   NADPH + oxygen + GA12-aldehyde -> H2O + NADP+ + gibberellin A12  (cytosol)
   Genes: CCR2 or CCR1 or GQT-2100 or GQT-660 or KAO2 or CYP88A3

Genes: GA3, CCR2, CCR1, GQT-2100, GQT-660, KAO2, CYP88A3